Thiamine metabolism in Agrobacterium tumefaciens (strain C58 / ATCC 33970)
Subsystem of Path2Models BMID000000140765, a genome-scale metabolic model of Agrobacterium tumefaciens (strain C58 / ATCC 33970). It holds 8 reactions and 9 genes.
The model assigns no subsystems; reactions are grouped by the KEGG pathway of their KEGG reaction, so a group may be only a fragment of its pathway. Arrows are two-way because the pipeline did not curate directions.

1. glycine oxidase, EC 1.4.3.19
   2-iminoacetate <-> glycine  (intracellular)
   Genes: thiO

2. L-cysteine:[ThiI] sulfurtransferase, EC 2.8.1.7
   L-cysteine zwitterion + [Enzyme]-cysteine <-> L-alanine zwitterion + [Enzyme]-S-sulfanylcysteine  (intracellular)
   Genes: ATU_RS08915 or ATU_RS08935

3. ATP:4-methyl-5-(2-hydroxyethyl)-thiazole 2-phosphotransferase, EC 2.7.1.50
   H(+) + ADP + 4-methyl-5-(2-phosphonatooxyethyl)thiazole(2-) <-> ATP + 5-(2-hydroxyethyl)-4-methylthiazole  (intracellular)
   Genes: ATU_RS15190

4. ATP:4-amino-2-methyl-5-phosphomethylpyrimidine phosphotransferase, EC 2.7.4.7
   2-Methyl-4-amino-5-hydroxymethylpyrimidine diphosphate + ADP <-> ATP + 4-amino-2-methyl-5-phosphonatomethylpyrimidine(2-)  (intracellular)
   Genes: thiD

5. ATP:4-amino-5-hydroxymethyl-2-methylpyrimidine 5-phosphotransferase, EC 2.7.1.49
   H(+) + ADP + 4-amino-2-methyl-5-phosphonatomethylpyrimidine(2-) <-> ATP + 4-amino-5-hydroxymethyl-2-methylpyrimidine  (intracellular)
   Genes: thiD

6. R03472
   4-amino-5-hydroxymethyl-2-methylpyrimidine <-> 5-amino-1-(5-phosphonato-D-ribosyl)imidazol-3-ium  (intracellular)
   Genes: thiC

7. 2-methyl-4-amino-5-hydroxymethylpyrimidine-diphosphate:4-methyl-5-(2-phosphoethyl)-thiazole 2-methyl-4-aminopyridine-5-methenyltransferase, EC 2.5.1.3
   H(+) + 2-Methyl-4-amino-5-hydroxymethylpyrimidine diphosphate + 4-methyl-5-(2-phosphonatooxyethyl)thiazole(2-) <-> diphosphate(3-) + thiamine(1+) monophosphate(2-)  (intracellular)
   Genes: thiE or ATU_RS17430

8. 1-Deoxy-D-xylulose-5-phosphate pyruvate-lyase (carboxylating), EC 2.2.1.7
   H(+) + pyruvate + D-glyceraldehyde 3-phosphate <-> CO(2) + 1-deoxy-D-xylulose 5-phosphate(2-)  (intracellular)
   Genes: dxs

Genes: thiO, ATU_RS08915, ATU_RS08935, thiC, ATU_RS15190, thiD, thiE, ATU_RS17430, dxs